One subsystem of SRR9220351.asm1 (Gibbons-Lab/2021_microbiome_course_data), a genome-scale metabolic model of an organism or community that the file does not name: 9 reactions and 15 genes.
The model file names no subsystems; reactions are grouped by the subsystem or pathway that their identifiers have in BiGG, VMH, KEGG or MetaCyc, so a group may be only a fragment of its pathway.

1. Alanine racemase, EC 5.1.1.1
   L-Alanine ⇌ D-Alanine  (cytosol)
   Genes: k141_124_7 or k141_133_53

2. L-alanine transaminase, EC 2.6.1.2
   2-Oxoglutarate + L-Alanine ⇌ L-Glutamate + Pyruvate  (cytosol)
   Genes: k141_142_15 or k141_193_52 or k141_200_96 or k141_9_29

3. Aspartate transaminase, EC 2.6.1.1
   2-Oxoglutarate + L-Aspartate ⇌ L-Glutamate + Oxaloacetate  (cytosol)
   Genes: k141_0_15 or k141_142_15 or k141_193_52 or k141_200_57 or k141_200_96 or k141_33_50 or k141_9_29

4. L-asparaginase, EC 3.5.1.1, 3.5.1.38, 3.5.5.4
   L-Asparagine + H2O → L-Aspartate + Ammonium  (periplasm)
   Genes: k141_36_8

5. Aspartate racemase, EC 5.1.1.13
   D-Aspartate ⇌ L-Aspartate  (cytosol)
   Genes: k141_88_21

6. Asparagine synthase (glutamine-hydrolysing), EC 6.3.5.4
   L-Aspartate + ATP + L-Glutamine + H2O → AMP + L-Asparagine + L-Glutamate + H+ + Diphosphate  (cytosol)
   Genes: k141_193_50 or k141_72_2

7. L-asparaginase, EC 3.5.1.1, 3.5.1.38, 3.5.5.4
   L-Asparagine + H2O → L-Aspartate + Ammonium  (cytosol)
   Genes: k141_193_50 or k141_36_8 or k141_72_2

8. Asparagine synthetase, EC 6.3.1.1, 6.3.5.4
   L-Aspartate + ATP + Ammonium → AMP + L-Asparagine + H+ + Diphosphate  (cytosol)
   Genes: k141_36_8 or k141_72_2

9. L-aspartate oxidase, EC 1.4.3.16, 1.4.3.2
   L-Aspartate + H2O + O2 → Hydrogen peroxide + Ammonium + Oxaloacetate  (cytosol)
   Genes: k141_193_39 or k141_25_6

Genes: k141_124_7, k141_133_53, k141_142_15, k141_193_52, k141_200_96, k141_9_29, k141_193_50, k141_36_8, k141_72_2, k141_193_39, k141_25_6, k141_88_21, k141_0_15, k141_200_57, k141_33_50

Subsystem: Alanine and Aspartate Metabolism